A KEGG organism pathway
Organism: Arcobacter defluvii (Prokaryotes > Bacteria > Campylobacterota > Arcobacter)
Projected from a reference pathway through KEGG orthologs, so not all of it need apply to this organism.

## Reaction sequence 1 (genes listed for only part of it)
1) Sulfate => Adenylyl sulfate. ATP + Sulfate <=> Diphosphate + Adenylyl sulfate (R00529, EC 2.7.7.4). Catalysed by sulfate adenylyltransferase subunit 1: cysN (ADFLV_2965); sulfate adenylyltransferase subunit 2: cysD (ADFLV_2964).
2) Adenylyl sulfate => 3'-Phosphoadenylyl sulfate. Reaction R00509. No gene is listed for this step.
3) 3'-Phosphoadenylyl sulfate => Sulfite. Thioredoxin + 3'-Phosphoadenylyl sulfate <=> Thioredoxin disulfide + Sulfite + Adenosine 3',5'-bisphosphate (R02021, EC 1.8.4.8). Catalysed by phosphoadenosine phosphosulfate reductase: cysH (ADFLV_2963).
4) Sulfite => Hydrogen sulfide. Hydrogen sulfide + 6 Oxidized ferredoxin + 3 H2O <=> Sulfite + 6 Reduced ferredoxin + 6 H+ (R00859, EC 1.8.7.1). Catalysed by sulfite reductase (ferredoxin): nirA (ADFLV_2620), cysI (ADFLV_2966).

## Further reactions
  Thiosulfate => Tetrathionate. 2 Thiosulfate + 2 Ferricytochrome c <=> Tetrathionate + 2 Ferrocytochrome c (R00029, EC 1.8.2.2). Catalysed by thiosulfate dehydrogenase: ADFLV_1080.
  Thiosulfate => Sulfate. Thiosulfate + 5 H2O + 8 Ferricytochrome c <=> 2 Sulfate + 8 Ferrocytochrome c + 10 H+ (R10151). Catalysed by L-cysteine S-thiosulfotransferase: soxA (ADFLV_0705); L-cysteine S-thiosulfotransferase: soxX (ADFLV_0702); S-sulfosulfanyl-L-cysteine sulfohydrolase: soxB (ADFLV_0707); sulfane dehydrogenase subunit SoxC: soxC (ADFLV_0700); sulfur-oxidizing protein SoxY: soxY (ADFLV_0703); sulfur-oxidizing protein SoxZ: soxZ (ADFLV_0704); S-disulfanyl-L-cysteine oxidoreductase SoxD: soxD (ADFLV_0701).
  Hydrogen sulfide => Sulfur. Hydrogen sulfide + 2 Ferricytochrome c <=> Sulfur + 2 Ferrocytochrome c + 2 H+ (R09499, EC 1.8.2.3). Catalysed by sulfide dehydrogenase [flavocytochrome c] flavoprotein chain: ADFLV_2036; cytochrome subunit of sulfide dehydrogenase: ADFLV_2035.
  Hydrogen sulfide => L-Cysteine. O-Acetyl-L-serine + Hydrogen sulfide <=> L-Cysteine + Acetate (R00897, EC 2.5.1.47). Catalysed by cysteine synthase: cysK (ADFLV_2961).

The pathway described above: Sulfur cycle - Arcobacter defluvii
KEGG pathway adz01320
Class: Pathway map

## Modules complete in this genome
  Cysteine biosynthesis, serine => cysteine (M00021)
  Sulfur oxidation, SOX system, thiosulfate => sulfate (M00595)
  Sulfide oxidation, sulfide => sulfur (M00985)
